Phenylalanine, tyrosine and tryptophan biosynthesis in Streptomyces xiamenensis
Subsystem of KBase model GCF_000993785.2, a genome-scale metabolic model of Streptomyces xiamenensis. It holds 19 reactions and 20 genes.
The model file names no subsystems; reactions are grouped by the subsystem or pathway that their identifiers have in BiGG, VMH, KEGG or MetaCyc, so a group may be only a fragment of its pathway.

1. L-arogenate:NADP+ oxidoreductase, EC 1.3.1.78, 1.3.1.79
   NADP + Pretyrosine → NADPH + CO2 + L-Tyrosine  (cytosol)
   Genes: SXIM_RS03650

2. ATP:shikimate 3-phosphotransferase, EC 2.7.1.71
   ATP + Shikimate ⇌ ADP + H+ + 3-phosphoshikimate  (cytosol)
   Genes: SXIM_RS01650

3. Phosphoenolpyruvate:3-phosphoshikimate 5-O-(1-carboxyvinyl)-transferase, EC 2.5.1.19
   Phosphoenolpyruvate + 3-phosphoshikimate → Phosphate + 5-O--1-Carboxyvinyl-3-phosphoshikimate  (cytosol)

4. 5-O-(1-Carboxyvinyl)-3-phosphoshikimate phosphate-lyase (chorismate-forming), EC 4.2.3.5
   5-O--1-Carboxyvinyl-3-phosphoshikimate → Phosphate + Chorismate  (cytosol)
   Genes: pyrF

5. Chorismate pyruvate-lyase (amino-accepting), EC 4.1.3.27
   L-Glutamine + Chorismate → Pyruvate + L-Glutamate + H+ + Anthranilate  (cytosol)
   Genes: SXIM_RS12010 and topA and SXIM_RS13185 and SXIM_RS04700

6. N-(5-Phospho-D-ribosyl)anthranilate:pyrophosphate phosphoribosyl-transferase, EC 2.4.2.18
   Anthranilate + PRPP → PPi + H+ + N-5-phosphoribosyl-anthranilate  (cytosol)
   Genes: SXIM_RS12020 and SXIM_RS05225

7. N-(5-Phospho-beta-D-ribosyl)anthranilate ketol-isomerase, EC 5.3.1.24
   N-5-phosphoribosyl-anthranilate → 1-(2-carboxyphenylamino)-1-deoxyribulose 5-phosphate  (cytosol)

8. 1-(2-Carboxyphenylamino)-1-deoxy-D-ribulose-5-phosphate carboxy-lyase(cyclizing), EC 4.1.1.48
   H+ + 1-(2-carboxyphenylamino)-1-deoxyribulose 5-phosphate → H2O + CO2 + Indoleglycerol phosphate  (cytosol)
   Genes: SXIM_RS12025 and SXIM_RS04680

9. (1S,2R)-1-C-(indol-3-yl)glycerol 3-phosphate D-glyceraldehyde-3-phosphate-lyase, EC 4.1.2.8, 4.2.1.20
   Indoleglycerol phosphate ⇌ Glyceraldehyde3-phosphate + indol  (cytosol)
   Genes: SXIM_RS04670 and SXIM_RS04665

10. L-serine hydro-lyase (adding indole; L-tryptophan-forming), EC 4.2.1.122, 4.2.1.20
   L-Serine + indol → H2O + L-Tryptophan  (cytosol)
   Genes: SXIM_RS04670 and SXIM_RS04665

11. chorismate pyruvate-lyase (amino-accepting; anthranilate-forming), EC 4.1.3.27
   NH3 + Chorismate → H2O + Pyruvate + H+ + Anthranilate  (cytosol)
   Genes: SXIM_RS12010 and topA and SXIM_RS13185 and SXIM_RS04700

12. Chorismate pyruvatemutase, EC 5.4.99.5
   Chorismate → Prephenate  (cytosol)

13. prephenate hydro-lyase (decarboxylating; phenylpyruvate-forming), EC 4.2.1.51, 4.2.1.91
   H+ + Prephenate → H2O + CO2 + Phenylpyruvate  (cytosol)
   Genes: SXIM_RS12750

14. L-arogenate:2-oxoglutarate aminotransferase, EC 2.6.1.57, 2.6.1.78
   Oxaloacetate + Pretyrosine ⇌ L-Aspartate + Prephenate  (cytosol)
   Genes: SXIM_RS12815

15. Shikimate:NADP+ 3-oxidoreductase, EC 1.1.1.25, 1.1.1.282
   NADP + Shikimate ⇌ NADPH + H+ + 3-Dehydroshikimate  (cytosol)
   Genes: SXIM_RS01660

16. Phosphoenolpyruvate:D-erythrose-4-phosphate C-(1-carboxyvinyl)transferase (phosphate hydrolysing, 2-carboxy-2-oxoethyl-forming), EC 2.5.1.54, 4.1.2.15
   H2O + Phosphoenolpyruvate + D-Erythrose4-phosphate → Phosphate + DAHP  (cytosol)
   Genes: thiE and tmk

17. 2-Dehydro-3-deoxy-D-arabino-heptonate 7-phosphate phosphate-lyase (cyclyzing), EC 4.2.3.4
   DAHP → Phosphate + 5-Dehydroquinate  (cytosol)
   Genes: gmk

18. 3-Dehydroquinate hydro-lyase, EC 4.2.1.10
   5-Dehydroquinate → H2O + 3-Dehydroshikimate  (cytosol)
   Genes: SXIM_RS14440

19. L-arogenate:NAD+ oxidoreductase, EC 1.3.1.43, 1.3.1.79
   NAD + Pretyrosine → NADH + CO2 + L-Tyrosine  (cytosol)
   Genes: SXIM_RS03650

Genes: SXIM_RS04670, SXIM_RS04665, SXIM_RS03650, SXIM_RS01650, gmk, SXIM_RS12010, topA, SXIM_RS13185, SXIM_RS04700, SXIM_RS01660, SXIM_RS12750, pyrF, SXIM_RS12815, SXIM_RS12020, SXIM_RS05225, SXIM_RS14440, thiE, tmk, SXIM_RS12025, SXIM_RS04680